Naphthalene degradation in an organism or community that the file does not name
Subsystem of FNEF8-bin_29_2 (celawson87/reverseEcology), a genome-scale metabolic model of an organism or community that the file does not name. It holds 10 reactions and 8 genes.
The model file names no subsystems; reactions are grouped by the subsystem or pathway that their identifiers have in BiGG, VMH, KEGG or MetaCyc, so a group may be only a fragment of its pathway.

1. rxn04723, EC 1.2.1.-
   H2O + NAD + 3-Methylsalicylaldehyde ⇌ NADH + 2 H+ + 3-Methylsalicylate  (cytosol)
   Genes: FNEF8-bin_29_2_CDS_3890

2. salicylate NADH oxygen oxidoreductase 1 hydroxylating decarboxylating, EC 1.14.13.1
   NADH + O2 + 2 H+ + 3-Methylsalicylate → H2O + NAD + CO2 + 3-Methylcatechol  (cytosol)
   Genes: FNEF8-bin_29_2_CDS_2819 or FNEF8-bin_29_2_CDS_2812 or FNEF8-bin_29_2_CDS_3439

3. 2 naphthylmethanol NAD oxidoreductase, EC 1.1.1.1
   NAD + (2-Naphthyl)methanol ⇌ NADH + H+ + 2-Naphthaldehyde  (cytosol)
   Genes: FNEF8-bin_29_2_CDS_4117 or FNEF8-bin_29_2_CDS_3729 or FNEF8-bin_29_2_CDS_4067 or FNEF8-bin_29_2_CDS_4078

4. rxn04737, EC 1.2.1.-
   H2O + NAD + 2-Naphthaldehyde ⇌ NADH + 2 H+ + 2-Naphthoic acid  (cytosol)
   Genes: FNEF8-bin_29_2_CDS_3890

5. salicylaldehyde:NAD+ oxidoreductase, EC 1.2.1.-, 1.2.1.65
   H2O + NAD + Salicylaldehyde ⇌ NADH + 2 H+ + SALC  (cytosol)
   Genes: FNEF8-bin_29_2_CDS_3890

6. salicylate NADH oxygen oxidoreductase 1 hydroxylating decarboxylating, EC 1.14.13.1
   NADH + O2 + 2 H+ + m-Cresotic acid → H2O + NAD + CO2 + 4-Methylcatechol  (cytosol)
   Genes: FNEF8-bin_29_2_CDS_3439 or FNEF8-bin_29_2_CDS_2812 or FNEF8-bin_29_2_CDS_2819

7. 1 hydroxymethylnaphthalene NAD oxidoreductase, EC 1.1.1.1
   NAD + 1-Naphthalenemethanol ⇌ NADH + H+ + 1-Naphthaldehyde  (cytosol)
   Genes: FNEF8-bin_29_2_CDS_4078 or FNEF8-bin_29_2_CDS_4067 or FNEF8-bin_29_2_CDS_3729 or FNEF8-bin_29_2_CDS_4117

8. rxn04727, EC 1.2.1.-
   H2O + NAD + 1-Naphthaldehyde ⇌ NADH + 2 H+ + 1-Naphthoic acid  (cytosol)
   Genes: FNEF8-bin_29_2_CDS_3890

9. rxn04744, EC 1.2.1.-
   H2O + NAD + 4-Hydroxymethylsalicylaldehyde ⇌ NADH + 2 H+ + 4-Hydroxymethylsalicylate  (cytosol)
   Genes: FNEF8-bin_29_2_CDS_3890

10. salicylate NADH oxygen oxidoreductase 1 hydroxylating decarboxylating, EC 1.14.13.1
   NADH + O2 + 2 H+ + 4-Hydroxymethylsalicylate → H2O + NAD + CO2 + 4-Hydroxymethylcatechol  (cytosol)
   Genes: FNEF8-bin_29_2_CDS_2812 or FNEF8-bin_29_2_CDS_2819 or FNEF8-bin_29_2_CDS_3439